One subsystem of Path2Models BMID000000142565, a genome-scale metabolic model of Stanieria cyanosphaera (strain ATCC 29371 / PCC 7437): 2 reactions and 3 genes.
The model assigns no subsystems; reactions are grouped by the KEGG pathway of their KEGG reaction, so a group may be only a fragment of its pathway. Arrows are two-way because the pipeline did not curate directions.

1. 4-fluoromuconolactone lactonohydrolase, EC 3.1.1.45
   H2O + 4-Fluoromuconolactone <=> 2 H(+) + maleylacetate + fluoride  (intracellular)
   Genes: Sta7437_0744 or Sta7437_1956 or Sta7437_3987

2. 5-fluoromuconolactone lactonohydrolase, EC 3.1.1.45
   H2O + 5-Fluoromuconolactone <=> 2 H(+) + maleylacetate + fluoride  (intracellular)
   Genes: Sta7437_0744 or Sta7437_1956 or Sta7437_3987

Subsystem: Fluorobenzoate degradation